ecHuman-integrated (HanhanXioyoge/ECOMAP): Transport (part 32 of 39)
Organism: Homo sapiens
8982 reactions and 651 genes.
The model file names no subsystems; reactions are grouped by the subsystem or pathway that their identifiers have in BiGG, VMH, KEGG or MetaCyc, so a group may be only a fragment of its pathway.

7461. MAR05989_EXP_8
   H+ [extracellular] + zinc [extracellular] → H+ [cytosol] + zinc [cytosol]
   Genes: SLC39A1

7462. MAR05989_EXP_9
   H+ [extracellular] + zinc [extracellular] → H+ [cytosol] + zinc [cytosol]
   Genes: SLC39A4

7463. MAR06055
   thyroxine [cytosol] ⇌ thyroxine [extracellular]
   Genes: SLCO4A1 or SLCO1B1 or SLCO1C1 or SLC16A2 or SLCO3A1

7464. MAR06056
   triiodothyronine [cytosol] ⇌ triiodothyronine [extracellular]
   Genes: SLC16A2

7465. MAR06059_EXP_1
   H+ [extracellular] + thiamin [extracellular] → H+ [cytosol] + thiamin [cytosol]
   Genes: SLC19A2

7466. Transport of Thiamine
   ATP [cytosol] + H2O [cytosol] + thiamin [cytosol] → ADP [cytosol] + H+ [cytosol] + Pi [cytosol] + thiamin [extracellular]

7467. MAR06059_EXP_2
   H+ [extracellular] + thiamin [extracellular] → H+ [cytosol] + thiamin [cytosol]
   Genes: SLC19A3

7468. Thiamine Transprot (Passive - Red Blood Cell)
   thiamin [extracellular] ⇌ thiamin [cytosol]

7469. Thiamine Transport in via Proton Antiport (reversible)
   H+ [extracellular] + thiamin [cytosol] → H+ [cytosol] + thiamin [extracellular]
   Genes: SLC19A2

7470. Thiamine Transport in via Proton Antiport
   H+ [cytosol] + thiamin [extracellular] → H+ [extracellular] + thiamin [cytosol]
   Genes: SLC19A2

7471. Thiamine Transport in via Proton Antiport (reversible)
   H+ [extracellular] + thiamin [cytosol] → H+ [cytosol] + thiamin [extracellular]
   Genes: SLC19A3

7472. Thiamine Transport in via Proton Antiport
   H+ [cytosol] + thiamin [extracellular] → H+ [extracellular] + thiamin [cytosol]
   Genes: SLC19A3

7473. MAR06243
   serotonin [cytosol] ⇌ serotonin [extracellular]
   Genes: SLC22A2 or SLC22A3 or SLC29A4 or SLC22A1

7474. MAR06244
   2 K+ [cytosol] + 2 Na+ [extracellular] + serotonin [extracellular] → 2 K+ [extracellular] + 2 Na+ [cytosol] + serotonin [cytosol]
   Genes: SLC6A4

7475. Serotonin Transport by Ent4 (reversible)
   H+ [cytosol] + serotonin [cytosol] → H+ [extracellular] + serotonin [extracellular]
   Genes: SLC29A4

7476. MAR09612
   Na+ [extracellular] + serotonin [extracellular] → Na+ [cytosol] + serotonin [cytosol]

7477. Serotonin Transport by Ent4
   H+ [extracellular] + serotonin [extracellular] → H+ [cytosol] + serotonin [cytosol]
   Genes: SLC29A4

7478. MAR06247
   prostaglandin F2alpha [extracellular] → prostaglandin F2alpha [cytosol]
   Genes: SLC22A2 or SLC22A3 or SLCO2A1 or SLC22A1

7479. MAR06251
   LTD4 [cytosol] ⇌ LTD4 [extracellular]

7480. MAR06253
   thromboxane B2 [cytosol] ⇌ thromboxane B2 [extracellular]
   Genes: SLC22A10

7481. MAR06254
   leukotriene A4 [cytosol] ⇌ leukotriene A4 [extracellular]
   Genes: SLC22A10

7482. MAR06255
   leukotriene B4 [cytosol] ⇌ leukotriene B4 [extracellular]
   Genes: SLC22A10

7483. MAR06256
   leukotriene F4 [cytosol] ⇌ leukotriene F4 [extracellular]
   Genes: SLC22A10

7484. MAR06257
   reverse triiodthyronine [cytosol] ⇌ reverse triiodthyronine [extracellular]
   Genes: SLCO4A1 or SLCO1B1 or SLCO1C1

7485. MAR06259
   prostaglandin A1 [cytosol] ⇌ prostaglandin A1 [extracellular]
   Genes: SLC22A10

7486. MAR06261
   prostaglandin B1 [cytosol] ⇌ prostaglandin B1 [extracellular]
   Genes: SLC22A10

7487. MAR06262
   prostaglandin B2 [cytosol] ⇌ prostaglandin B2 [extracellular]
   Genes: SLC22A10

7488. MAR06263
   prostaglandin C1 [cytosol] ⇌ prostaglandin C1 [extracellular]
   Genes: SLC22A10

7489. MAR06264
   prostaglandin C2 [cytosol] ⇌ prostaglandin C2 [extracellular]
   Genes: SLC22A10

7490. MAR06265
   prostaglandin D1 [cytosol] ⇌ prostaglandin D1 [extracellular]
   Genes: SLC22A10

7491. MAR06266
   prostaglandin D2 [extracellular] → prostaglandin D2 [cytosol]
   Genes: SLCO2A1

7492. MAR06267
   prostaglandin D3 [cytosol] ⇌ prostaglandin D3 [extracellular]
   Genes: SLC22A10

7493. MAR06270
   prostaglandin F1alpha [cytosol] ⇌ prostaglandin F1alpha [extracellular]
   Genes: SLC22A10

7494. MAR06271
   prostaglandin F2beta [cytosol] ⇌ prostaglandin F2beta [extracellular]
   Genes: SLC22A10

7495. MAR06272
   prostaglandin G2 [cytosol] ⇌ prostaglandin G2 [extracellular]
   Genes: SLC22A10

7496. MAR06354_EXP_1
   deoxyinosine [extracellular] + Na+ [extracellular] → deoxyinosine [cytosol] + Na+ [cytosol]
   Genes: SLC28A2

7497. MAR06369
   deoxyinosine [cytosol] → deoxyinosine [extracellular]
   Genes: SLC29A1 or SLC29A2

7498. MAR06354_EXP_2
   deoxyinosine [extracellular] + Na+ [extracellular] → deoxyinosine [cytosol] + Na+ [cytosol]
   Genes: SLC28A3

7499. MAR06365
   deoxyinosine [extracellular] + 2 Na+ [extracellular] → deoxyinosine [cytosol] + 2 Na+ [cytosol]
   Genes: SLC28A3

7500. MAR06392
   ATP [cytosol] + H2O [cytosol] + sulfotaurolithocholate [cytosol] → ADP [cytosol] + H+ [cytosol] + Pi [cytosol] + sulfotaurolithocholate [extracellular]
   Genes: ABCC1

7501. MAR09621
   Na+ [extracellular] + sulfotaurolithocholate [extracellular] → Na+ [cytosol] + sulfotaurolithocholate [cytosol]
   Genes: SLC10A6

7502. MAR06500
   alpha-tocopheryl hydroquinone [cytosol] + ubiquinone [mitochondria] → alpha-tocopheryl quinone [cytosol] + ubiquinol [mitochondria]

7503. (reversible)
   alpha-tocopheryl quinone [cytosol] + ubiquinol [mitochondria] → alpha-tocopheryl hydroquinone [cytosol] + ubiquinone [mitochondria]

7504. MAR06505
   riboflavin [cytosol] ⇌ riboflavin [extracellular]

7505. MAR08730
   ATP [cytosol] + H2O [cytosol] + riboflavin [extracellular] → ADP [cytosol] + H+ [cytosol] + Pi [cytosol] + riboflavin [cytosol]
   Genes: SLC52A3

7506. Secretion of Riboflavin
   ATP [cytosol] + H2O [cytosol] + riboflavin [cytosol] → ADP [cytosol] + H+ [cytosol] + Pi [cytosol] + riboflavin [extracellular]
   Genes: SLC52A1

7507. Secretion of Riboflavin
   ATP [cytosol] + H2O [cytosol] + riboflavin [cytosol] → ADP [cytosol] + H+ [cytosol] + Pi [cytosol] + riboflavin [extracellular]
   Genes: SLC52A2

7508. MAR06797
   triiodothyronine [cytosol] ⇌ triiodothyronine [endoplasmic reticulum]

7509. Release of B12 by SIMPle Diffusion
   cobamide-coenzyme [cytosol] → cobamide-coenzyme [extracellular]

7510. Transport of Adenosylcobalamin into the Intestine
   cobamide-coenzyme [extracellular] → cobamide-coenzyme [cytosol]
   Genes: CUBN and CBLIF and AMN

7511. Transport of Glycylproline by the Apical Pept1 Amino Acid Transporters
   H+ [extracellular] + Glycylproline [extracellular] → H+ [cytosol] + Glycylproline [cytosol]
   Genes: SLC15A1

7512. Transport of Glycylproline
   Glycylproline [cytosol] ⇌ Glycylproline [extracellular]

7513. MAR06991
   nitrite [cytosol] ⇌ nitrite [extracellular]

7514. Nitrite Dioxide Transport, Assumed Diffusion
   H+ [extracellular] + nitrite [extracellular] → H+ [cytosol] + nitrite [cytosol]

7515. Nitrite Dioxide Transport, Assumed Diffusion (reversible)
   H+ [cytosol] + nitrite [cytosol] → H+ [extracellular] + nitrite [extracellular]

7516. Transport of Leucylleucine by the Apical Pept1 Amino Acid Transporters
   H+ [extracellular] + Leucylleucine [extracellular] → H+ [cytosol] + Leucylleucine [cytosol]
   Genes: SLC15A1

7517. Transport of Leucylleucine, Reversible
   Leucylleucine [cytosol] ⇌ Leucylleucine [extracellular]

7518. Transport of Prolylglycine by the Apical Pept1 Amino Acid Transporters
   H+ [extracellular] + L-Prolinylglycine [extracellular] → H+ [cytosol] + L-Prolinylglycine [cytosol]
   Genes: SLC15A1

7519. Transport of Prolylglycine
   L-Prolinylglycine [cytosol] ⇌ L-Prolinylglycine [extracellular]

7520. MAR07196
   H+ [cytosol] + N-acetylneuraminate [cytosol] → H+ [lysosome] + N-acetylneuraminate [lysosome]
   Genes: SLC17A5

7521. (reversible)
   H+ [lysosome] + N-acetylneuraminate [lysosome] → H+ [cytosol] + N-acetylneuraminate [cytosol]
   Genes: SLC17A5

7522. N-Acetylneuraminate Export
   N-acetylneuraminate [cytosol] → N-acetylneuraminate [extracellular]

7523. N-Acetylneuraminate Proton Symport, EC 3.1.4.12
   H+ [extracellular] + N-acetylneuraminate [extracellular] → H+ [cytosol] + N-acetylneuraminate [cytosol]

7524. MAR07633_EXP_1
   2 ATP [cytosol] + 2 H2O [cytosol] + 3 histamine [cytosol] → 2 ADP [cytosol] + 2 H+ [cytosol] + 3 histamine [extracellular] + 2 Pi [cytosol]
   Genes: SLC18A1

7525. MAR07633_EXP_2
   2 ATP [cytosol] + 2 H2O [cytosol] + 3 histamine [cytosol] → 2 ADP [cytosol] + 2 H+ [cytosol] + 3 histamine [extracellular] + 2 Pi [cytosol]
   Genes: SLC18A2

7526. MAR07639_EXP_1
   D-aspartate [extracellular] + H+ [extracellular] + K+ [cytosol] + 3 Na+ [extracellular] → D-aspartate [cytosol] + H+ [cytosol] + K+ [extracellular] + 3 Na+ [cytosol]
   Genes: SLC1A3

7527. MAR07640
   D-aspartate [cytosol] ⇌ D-aspartate [peroxisome]

7528. D-Aspartate Transport, Extracellular
   D-aspartate [cytosol] ⇌ D-aspartate [extracellular]

7529. MAR07639_EXP_2
   D-aspartate [extracellular] + H+ [extracellular] + K+ [cytosol] + 3 Na+ [extracellular] → D-aspartate [cytosol] + H+ [cytosol] + K+ [extracellular] + 3 Na+ [cytosol]
   Genes: SLC1A6

7530. MAR07639_EXP_3
   D-aspartate [extracellular] + H+ [extracellular] + K+ [cytosol] + 3 Na+ [extracellular] → D-aspartate [cytosol] + H+ [cytosol] + K+ [extracellular] + 3 Na+ [cytosol]
   Genes: SLC1A1

7531. MAR07639_EXP_4
   D-aspartate [extracellular] + H+ [extracellular] + K+ [cytosol] + 3 Na+ [extracellular] → D-aspartate [cytosol] + H+ [cytosol] + K+ [extracellular] + 3 Na+ [cytosol]
   Genes: SLC1A2

7532. MAR07639_EXP_5
   D-aspartate [extracellular] + H+ [extracellular] + K+ [cytosol] + 3 Na+ [extracellular] → D-aspartate [cytosol] + H+ [cytosol] + K+ [extracellular] + 3 Na+ [cytosol]
   Genes: SLC1A7

7533. Transport of Vitamin K into Lymph
   phylloquinone [cytosol] → phylloquinone [extracellular]

7534. MAR08923
   ATP [cytosol] + H2O [cytosol] + phylloquinone [extracellular] → ADP [cytosol] + H+ [cytosol] + phylloquinone [cytosol] + Pi [cytosol]

7535. MAR07693
   CMP [Golgi apparatus] + CMP-N-acetylneuraminate [cytosol] → CMP [cytosol] + CMP-N-acetylneuraminate [Golgi apparatus]
   Genes: SLC35A1

7536. (reversible)
   CMP [cytosol] + CMP-N-acetylneuraminate [Golgi apparatus] → CMP [Golgi apparatus] + CMP-N-acetylneuraminate [cytosol]
   Genes: SLC35A1

7537. Tanslocation of 1-Alpha, 25-Dihydroxyvitamin D3 to Nucleus
   calcitriol [cytosol] → calcitriol [nucleus]

7538. MAR08553
   LTD4 [cytosol] ⇌ LTD4 [endoplasmic reticulum]

7539. MAR08651
   carbamoyl-phosphate [cytosol] + Pi [cytosol] + PPi [cytosol] → carbamoyl-phosphate [endoplasmic reticulum] + Pi [endoplasmic reticulum] + PPi [endoplasmic reticulum]

7540. (reversible)
   carbamoyl-phosphate [endoplasmic reticulum] + Pi [endoplasmic reticulum] + PPi [endoplasmic reticulum] → carbamoyl-phosphate [cytosol] + Pi [cytosol] + PPi [cytosol]

7541. MAR08842
   inositol-1-phosphate [cytosol] ⇌ inositol-1-phosphate [nucleus]

7542. MAR08908
   H+ [cytosol] + L-iduronic acid [cytosol] → H+ [lysosome] + L-iduronic acid [lysosome]
   Genes: SLC17A5

7543. (reversible)
   H+ [lysosome] + L-iduronic acid [lysosome] → H+ [cytosol] + L-iduronic acid [cytosol]
   Genes: SLC17A5

7544. MAR09636
   L-iduronic acid [cytosol] → L-iduronic acid [extracellular]

7545. MAR08914
   leukotriene A4 [cytosol] ⇌ leukotriene A4 [endoplasmic reticulum]

7546. MAR08915
   leukotriene B4 [cytosol] ⇌ leukotriene B4 [endoplasmic reticulum]

7547. MAR08928
   D-proline [cytosol] + H+ [cytosol] → D-proline [lysosome] + H+ [lysosome]
   Genes: SLC36A1

7548. (reversible)
   D-proline [lysosome] + H+ [lysosome] → D-proline [cytosol] + H+ [cytosol]
   Genes: SLC36A1

7549. D-Proline Transport, Extracellular
   D-proline [cytosol] ⇌ D-proline [extracellular]

7550. MAR08929
   D-proline [extracellular] + H+ [extracellular] → D-proline [cytosol] + H+ [cytosol]
   Genes: SLC36A1

7551. Transport of Glyceraldehyde
   glyceraldehyde [extracellular] + Na+ [extracellular] → glyceraldehyde [cytosol] + Na+ [cytosol]

7552. Transport of Glyceraldehyde (reversible)
   glyceraldehyde [cytosol] + Na+ [cytosol] → glyceraldehyde [extracellular] + Na+ [extracellular]

7553. MAR09177
   etiocholanolone [cytosol] ⇌ etiocholanolone [endoplasmic reticulum]

7554. Transport of 3Alpha-Hydroxy-5Beta-Androstan-17-One, Endoplasmatic Reticulum
   ATP [cytosol] + etiocholanolone [endoplasmic reticulum] + H2O [cytosol] → ADP [cytosol] + etiocholanolone [cytosol] + H+ [cytosol] + Pi [cytosol]

7555. MAR09178
   etiocholanolone [cytosol] ⇌ etiocholanolone [extracellular]

7556. Transport of 3Alpha-Hydroxy-5Beta-Androstan-17-One, Extracellular
   ATP [cytosol] + etiocholanolone [cytosol] + H2O [cytosol] → ADP [cytosol] + etiocholanolone [extracellular] + H+ [cytosol] + Pi [cytosol]
   Genes: ABCB1

7557. MAR09179
   D-ornithine [cytosol] ⇌ D-ornithine [peroxisome]

7558. Transport of Ornithine, Peroxisomal
   D-ornithine [peroxisome] + H+ [cytosol] → D-ornithine [cytosol] + H+ [peroxisome]

7559. MAR09180
   D-ornithine [cytosol] ⇌ D-ornithine [extracellular]

7560. Transport of Ornithine, Extracellular Space (reversible)
   D-ornithine [extracellular] + H+ [cytosol] → D-ornithine [cytosol] + H+ [extracellular]

7561. Transport of Ornithine, Peroxisomal (reversible)
   D-ornithine [cytosol] + H+ [peroxisome] → D-ornithine [peroxisome] + H+ [cytosol]

7562. Transport of Ornithine, Extracellular Space
   D-ornithine [cytosol] + H+ [extracellular] → D-ornithine [extracellular] + H+ [cytosol]

7563. MAR09195
   creatinine [cytosol] ⇌ creatinine [extracellular]
   Genes: SLC22A2

7564. MAR09619_EXP_1
   creatinine [extracellular] + H+ [extracellular] → creatinine [cytosol] + H+ [cytosol]
   Genes: SLC47A1

7565. MAR09619_EXP_2
   creatinine [extracellular] + H+ [extracellular] → creatinine [cytosol] + H+ [cytosol]
   Genes: SLC47A2

7566. MAR09581
   guanidine [cytosol] ⇌ guanidine [extracellular]
   Genes: SLC22A3 or SLC22A1

7567. MAR09582_EXP_1
   guanidine [extracellular] + H+ [extracellular] → guanidine [cytosol] + H+ [cytosol]
   Genes: SLC47A1

7568. MAR09582_EXP_2
   guanidine [extracellular] + H+ [extracellular] → guanidine [cytosol] + H+ [cytosol]
   Genes: SLC47A2

7569. MAR09583
   metformin [cytosol] ⇌ metformin [extracellular]
   Genes: SLC22A2 or SLC22A1

7570. MAR09584_EXP_1
   H+ [extracellular] + metformin [extracellular] → H+ [cytosol] + metformin [cytosol]
   Genes: SLC47A1

7571. MAR09584_EXP_2
   H+ [extracellular] + metformin [extracellular] → H+ [cytosol] + metformin [cytosol]
   Genes: SLC47A2

7572. Vitamin Transport by ABCa4
   ATP [cytosol] + H2O [cytosol] + retinal [extracellular] → ADP [cytosol] + H+ [cytosol] + Pi [cytosol] + retinal [cytosol]
   Genes: ABCA4

7573. Transport of Retinal
   retinal [cytosol] ⇌ retinal [extracellular]

7574. Transport of Phenyl Lactate, EC 3.1.1.4
   H+ [cytosol] + Phenyllactate [cytosol] → H+ [extracellular] + Phenyllactate [extracellular]

7575. Transport of Phenyl Lactate (reversible), EC 3.1.1.4
   H+ [extracellular] + Phenyllactate [extracellular] → H+ [cytosol] + Phenyllactate [cytosol]

7576. Transport of Tetradecanoyl Carnitine, Sodium Symport, EC 3.1.1.4
   Na+ [cytosol] + tetradecenoylcarnitine(5) [cytosol] → Na+ [extracellular] + tetradecenoylcarnitine(5) [extracellular]

7577. Transport of Tetradecanoyl Carnitine, Sodium Symport (reversible), EC 3.1.1.4
   Na+ [extracellular] + tetradecenoylcarnitine(5) [extracellular] → Na+ [cytosol] + tetradecenoylcarnitine(5) [cytosol]

7578. Transport of Tetradecanoyl Carnitine
   tetradecenoylcarnitine(5) [extracellular] ⇌ tetradecenoylcarnitine(5) [cytosol]

7579. Transport of 12-Hydroperoxyeicosa-5, 8, 10, 14-Tetraenoate, by FATP, EC 3.1.1.4
   12(S)-HPETE [cytosol] + ATP [cytosol] + H2O [cytosol] → 12(S)-HPETE [extracellular] + ADP [cytosol] + H+ [cytosol] + Pi [cytosol]

7580. Transport of 12-Hydroperoxyeicosa-5, 8, 10, 14-Tetraenoate, by Diffusion
   12(S)-HPETE [extracellular] → 12(S)-HPETE [cytosol]

7581. Transport of 15(S)-HPETE, Active Transport, EC 3.1.1.4
   15(S)-HPETE [cytosol] + ATP [cytosol] + H2O [cytosol] → 15(S)-HPETE [extracellular] + ADP [cytosol] + H+ [cytosol] + Pi [cytosol]

7582. Transport of 15(S)-HPETE, Diffusion
   15(S)-HPETE [extracellular] → 15(S)-HPETE [cytosol]

7583. Transport of 3- (4-Hydroxyphenyl)Lactate, EC 3.1.1.4
   4-hydroxyphenyllactate [cytosol] + H+ [cytosol] → 4-hydroxyphenyllactate [extracellular] + H+ [extracellular]

7584. Transport of 3- (4-Hydroxyphenyl)Lactate (reversible), EC 3.1.1.4
   4-hydroxyphenyllactate [extracellular] + H+ [extracellular] → 4-hydroxyphenyllactate [cytosol] + H+ [cytosol]

7585. Transport of 3-(4-Hydroxyphenyl)Lactate, Mitochondrial
   4-hydroxyphenyllactate [cytosol] + H+ [cytosol] → 4-hydroxyphenyllactate [mitochondria] + H+ [mitochondria]

7586. Transport of 3-(4-Hydroxyphenyl)Lactate, Mitochondrial (reversible)
   4-hydroxyphenyllactate [mitochondria] + H+ [mitochondria] → 4-hydroxyphenyllactate [cytosol] + H+ [cytosol]

7587. Transport of 4- (Trimethylammonio)Butanoate, Sodium Symport, EC 3.1.1.4
   gamma-butyrobetaine [cytosol] + Na+ [cytosol] → gamma-butyrobetaine [extracellular] + Na+ [extracellular]

7588. Transport of 4- (Trimethylammonio)Butanoate, Sodium Symport (reversible), EC 3.1.1.4
   gamma-butyrobetaine [extracellular] + Na+ [extracellular] → gamma-butyrobetaine [cytosol] + Na+ [cytosol]

7589. Transport of 4- (Trimethylammonio)Butanoate, Proton Symport, EC 3.1.1.4
   gamma-butyrobetaine [cytosol] + H+ [cytosol] → gamma-butyrobetaine [extracellular] + H+ [extracellular]

7590. Transport of 4- (Trimethylammonio)Butanoate, Proton Symport (reversible), EC 3.1.1.4
   gamma-butyrobetaine [extracellular] + H+ [extracellular] → gamma-butyrobetaine [cytosol] + H+ [cytosol]

7591. Transport of 5, 6-Dihydrouracil, Sodium Symport, EC 3.1.1.4
   5,6-Dihydrouracil [cytosol] + Na+ [cytosol] → 5,6-Dihydrouracil [extracellular] + Na+ [extracellular]

7592. Transport of 5, 6-Dihydrouracil, Sodium Symport (reversible), EC 3.1.1.4
   5,6-Dihydrouracil [extracellular] + Na+ [extracellular] → 5,6-Dihydrouracil [cytosol] + Na+ [cytosol]

7593. Transport of 5, 6-Dihydrouracil, Diffusion, EC 3.1.1.4
   5,6-Dihydrouracil [cytosol] ⇌ 5,6-Dihydrouracil [extracellular]

7594. Transport of 5-Amino-4-Oxopentanoate, Proton Symport, EC 3.1.1.4
   5-aminolevulinate [cytosol] + 2 H+ [cytosol] → 5-aminolevulinate [extracellular] + 2 H+ [extracellular]
   Genes: SLC15A1

7595. Transport of 5-Amino-4-Oxopentanoate, Proton Symport (reversible), EC 3.1.1.4
   5-aminolevulinate [extracellular] + 2 H+ [extracellular] → 5-aminolevulinate [cytosol] + 2 H+ [cytosol]
   Genes: SLC15A1

7596. 5-Aminolevulinate Transport in via Proton Symport
   5-aminolevulinate [extracellular] + H+ [extracellular] → 5-aminolevulinate [cytosol] + H+ [cytosol]
   Genes: SLC15A1

7597. 5-Aminolevulinate Transport in via Proton Symport
   5-aminolevulinate [extracellular] + H+ [extracellular] → 5-aminolevulinate [cytosol] + H+ [cytosol]
   Genes: SLC36A1

7598. D-Arabitol Transport via Diffusion, EC 3.1.1.4
   D-Arabitol [extracellular] ⇌ D-Arabitol [cytosol]

7599. D-Arabitol Transport in via Proton Symporter (reversible), EC 3.1.1.4
   H+ [cytosol] + D-Arabitol [cytosol] → H+ [extracellular] + D-Arabitol [extracellular]

7600. D-Arabitol Transport in via Proton Symporter, EC 3.1.1.4
   H+ [extracellular] + D-Arabitol [extracellular] → H+ [cytosol] + D-Arabitol [cytosol]

7601. Transport of Biliverdin, EC 3.1.2.2
   biliverdin [cytosol] + Na+ [cytosol] → biliverdin [extracellular] + Na+ [extracellular]

7602. Transport of Biliverdin (reversible), EC 3.1.2.2
   biliverdin [extracellular] + Na+ [extracellular] → biliverdin [cytosol] + Na+ [cytosol]

7603. Transport of N-Acetylmethionine, Extracellular, EC 3.1.4.2
   Na+ [cytosol] + N-acetylmethionine [cytosol] → Na+ [extracellular] + N-acetylmethionine [extracellular]
   Genes: SLC13A3

7604. Transport of N-Acetylmethionine, Extracellular (reversible), EC 3.1.4.2
   Na+ [extracellular] + N-acetylmethionine [extracellular] → Na+ [cytosol] + N-acetylmethionine [cytosol]
   Genes: SLC13A3

7605. Transport of N-Acetylmethionine, Intracellular, EC 3.5.1.17
   N-acetylmethionine [cytosol] ⇌ N-acetylmethionine [mitochondria]

7606. MAR10082_EXP_1
   ATP [cytosol] + H2O [cytosol] + omega-muricholic acid [cytosol] → ADP [cytosol] + H+ [cytosol] + Pi [cytosol] + omega-muricholic acid [extracellular]
   Genes: ABCB11

7607. MAR10118
   2 Na+ [extracellular] + omega-muricholic acid [extracellular] → 2 Na+ [cytosol] + omega-muricholic acid [cytosol]
   Genes: SLC10A1

7608. MAR10082_EXP_2
   ATP [cytosol] + H2O [cytosol] + omega-muricholic acid [cytosol] → ADP [cytosol] + H+ [cytosol] + Pi [cytosol] + omega-muricholic acid [extracellular]
   Genes: ABCC3

7609. MAR10103_EXP_1
   ATP [cytosol] + H2O [cytosol] + hyocholic acid [cytosol] → ADP [cytosol] + H+ [cytosol] + Pi [cytosol] + hyocholic acid [extracellular]
   Genes: ABCB11

7610. MAR10119
   2 Na+ [extracellular] + hyocholic acid [extracellular] → 2 Na+ [cytosol] + hyocholic acid [cytosol]
   Genes: SLC10A1

7611. MAR10103_EXP_2
   ATP [cytosol] + H2O [cytosol] + hyocholic acid [cytosol] → ADP [cytosol] + H+ [cytosol] + Pi [cytosol] + hyocholic acid [extracellular]
   Genes: ABCC3

7612. MAR10110_EXP_1
   ATP [cytosol] + H2O [cytosol] + dehydrocholic acid [cytosol] → ADP [cytosol] + H+ [cytosol] + Pi [cytosol] + dehydrocholic acid [extracellular]
   Genes: ABCB11

7613. MAR10120
   2 Na+ [extracellular] + dehydrocholic acid [extracellular] → 2 Na+ [cytosol] + dehydrocholic acid [cytosol]
   Genes: SLC10A1

7614. MAR10110_EXP_2
   ATP [cytosol] + H2O [cytosol] + dehydrocholic acid [cytosol] → ADP [cytosol] + H+ [cytosol] + Pi [cytosol] + dehydrocholic acid [extracellular]
   Genes: ABCC3

7615. MAR10125_EXP_1
   ATP [cytosol] + H2O [cytosol] + tauro-hyodeoxycholic acid [cytosol] → ADP [cytosol] + H+ [cytosol] + Pi [cytosol] + tauro-hyodeoxycholic acid [extracellular]
   Genes: ABCB11

7616. MAR10127
   2 Na+ [extracellular] + tauro-hyodeoxycholic acid [extracellular] → 2 Na+ [cytosol] + tauro-hyodeoxycholic acid [cytosol]
   Genes: SLC10A1

7617. MAR10125_EXP_2
   ATP [cytosol] + H2O [cytosol] + tauro-hyodeoxycholic acid [cytosol] → ADP [cytosol] + H+ [cytosol] + Pi [cytosol] + tauro-hyodeoxycholic acid [extracellular]
   Genes: ABCC3

7618. Transport of Lipoxin A4, Proton Symport
   H+ [cytosol] + lipoxin A4 [cytosol] → H+ [extracellular] + lipoxin A4 [extracellular]

7619. Transport of Lipoxin A4, Proton Symport (reversible)
   H+ [extracellular] + lipoxin A4 [extracellular] → H+ [cytosol] + lipoxin A4 [cytosol]

7620. Transport of Lipoxin B4, Proton Symport
   H+ [cytosol] + lipoxin B4 [cytosol] → H+ [extracellular] + lipoxin B4 [extracellular]

7621. Transport of Lipoxin B4, Proton Symport (reversible)
   H+ [extracellular] + lipoxin B4 [extracellular] → H+ [cytosol] + lipoxin B4 [cytosol]

7622. Transport of 11, 12-EET, FATP
   11,12-EET [cytosol] + ATP [cytosol] + H2O [cytosol] → 11,12-EET [extracellular] + ADP [cytosol] + H+ [cytosol] + Pi [cytosol]

7623. Transport of 11, 12-EET, Diffusion
   11,12-EET [extracellular] → 11,12-EET [cytosol]

7624. Transport of 14, 15-EET, Active Transport
   14,15-EET [cytosol] + ATP [cytosol] + H2O [cytosol] → 14,15-EET [extracellular] + ADP [cytosol] + H+ [cytosol] + Pi [cytosol]

7625. Transport of 14, 15-EET, Diffusion
   14,15-EET [extracellular] → 14,15-EET [cytosol]

7626. Transport of 12S-HHT, FATP
   12(S)-HHT [cytosol] + ATP [cytosol] + H2O [cytosol] → 12(S)-HHT [extracellular] + ADP [cytosol] + H+ [cytosol] + Pi [cytosol]

7627. Transport of 12S-HHT by Diffusion
   12(S)-HHT [extracellular] → 12(S)-HHT [cytosol]

7628. Transport of 15-Hydroxy- (8Z, 11Z, 13E)-Eicosatrienoate, Active Transport
   15(S)-HETrE [cytosol] + ATP [cytosol] + H2O [cytosol] → 15(S)-HETrE [extracellular] + ADP [cytosol] + H+ [cytosol] + Pi [cytosol]

7629. Transport of 15-Hydroxy- (8Z, 11Z, 13E)-Eicosatrienoate, Active
   15(S)-HETrE [extracellular] + ATP [cytosol] + H2O [cytosol] → 15(S)-HETrE [cytosol] + ADP [cytosol] + H+ [cytosol] + Pi [cytosol]
   Genes: SLC27A5

7630. Transport of 15-Hydroxy- (8Z, 11Z, 13E)-Eicosatrienoate, Active
   15(S)-HETrE [extracellular] + ATP [cytosol] + H2O [cytosol] → 15(S)-HETrE [cytosol] + ADP [cytosol] + H+ [cytosol] + Pi [cytosol]
   Genes: SLC27A6

7631. Transport of 15-Hydroxy- (8Z, 11Z, 13E)-Eicosatrienoate, Active
   15(S)-HETrE [extracellular] + ATP [cytosol] + H2O [cytosol] → 15(S)-HETrE [cytosol] + ADP [cytosol] + H+ [cytosol] + Pi [cytosol]
   Genes: SLC27A1

7632. Transport of 15-Hydroxy- (8Z, 11Z, 13E)-Eicosatrienoate, Active
   15(S)-HETrE [extracellular] + ATP [cytosol] + H2O [cytosol] → 15(S)-HETrE [cytosol] + ADP [cytosol] + H+ [cytosol] + Pi [cytosol]
   Genes: SLC27A2

7633. Transport of 15-Hydroxy- (8Z, 11Z, 13E)-Eicosatrienoate, Active
   15(S)-HETrE [extracellular] + ATP [cytosol] + H2O [cytosol] → 15(S)-HETrE [cytosol] + ADP [cytosol] + H+ [cytosol] + Pi [cytosol]
   Genes: SLC27A3

7634. Transport of 15-Hydroxy- (8Z, 11Z, 13E)-Eicosatrienoate, Active
   15(S)-HETrE [extracellular] + ATP [cytosol] + H2O [cytosol] → 15(S)-HETrE [cytosol] + ADP [cytosol] + H+ [cytosol] + Pi [cytosol]
   Genes: SLC27A4

7635. Transport of 15(S)-HEPE, Active Transport
   15(S)-HEPE [cytosol] + ATP [cytosol] + H2O [cytosol] → 15(S)-HEPE [extracellular] + ADP [cytosol] + H+ [cytosol] + Pi [cytosol]

7636. Transport of 15(S)-HEPE, Diffusion
   15(S)-HEPE [extracellular] → 15(S)-HEPE [cytosol]

7637. Transport of 14, 15-DIHETE, Active Transport
   14,15-DiHETE [cytosol] + ATP [cytosol] + H2O [cytosol] → 14,15-DiHETE [extracellular] + ADP [cytosol] + H+ [cytosol] + Pi [cytosol]

7638. Transport of 14, 15-DIHETE, Diffusion
   14,15-DiHETE [extracellular] → 14,15-DiHETE [cytosol]

7639. Transport of Glycerol-2-Phosphate
   2 H+ [cytosol] + Glycerol 2-Phosphate [cytosol] → 2 H+ [extracellular] + Glycerol 2-Phosphate [extracellular]

7640. Transport of Glycerol-2-Phosphate (reversible)
   2 H+ [extracellular] + Glycerol 2-Phosphate [extracellular] → 2 H+ [cytosol] + Glycerol 2-Phosphate [cytosol]

7641. 3- (3-Hydroxyphenyl)Propionate Transport via Proton Symport, Reversible into Caco 2 Cells
   H+ [extracellular] + 3-(3-Hydroxy-Phenyl)Propionate [extracellular] → H+ [cytosol] + 3-(3-Hydroxy-Phenyl)Propionate [cytosol]

7642. 3- (3-Hydroxyphenyl)Propionate Transport via Proton Symport, Reversible into Caco 2 Cells (reversible)
   H+ [cytosol] + 3-(3-Hydroxy-Phenyl)Propionate [cytosol] → H+ [extracellular] + 3-(3-Hydroxy-Phenyl)Propionate [extracellular]

7643. 3-Hydroxyphenylpropionic Acid Uptake (reversible)
   3-(3-Hydroxy-Phenyl)Propionate [cytosol] → 3-Hydroxyphenylpropionic Acid (3-Hppa) [extracellular]

7644. 3-Hydroxyphenylpropionic Acid Uptake
   3-Hydroxyphenylpropionic Acid (3-Hppa) [extracellular] → 3-(3-Hydroxy-Phenyl)Propionate [cytosol]

7645. Transport of L-Cysteate, Taurine Transport System
   chloride [extracellular] + L-cysteate [extracellular] + 2 Na+ [extracellular] → chloride [cytosol] + L-cysteate [cytosol] + 2 Na+ [cytosol]

7646. Transport of L-Cysteate, Diffusion
   L-cysteate [cytosol] → L-cysteate [mitochondria]

7647. Transport of L-Pipecolic Acid by Sodium Symport, Extracellular
   L-pipecolate [cytosol] + Na+ [cytosol] → L-pipecolate [extracellular] + Na+ [extracellular]

7648. Transport of L-Pipecolic Acid by Sodium Symport, Extracellular (reversible)
   L-pipecolate [extracellular] + Na+ [extracellular] → L-pipecolate [cytosol] + Na+ [cytosol]

7649. Transport of L-Pipecolic Acid by Sodium Symport, Intracellular
   L-pipecolate [cytosol] + Na+ [cytosol] → L-pipecolate [peroxisome] + Na+ [peroxisome]

7650. Transport of L-Pipecolic Acid by Sodium Symport, Intracellular (reversible)
   L-pipecolate [peroxisome] + Na+ [peroxisome] → L-pipecolate [cytosol] + Na+ [cytosol]

7651. Transport of Myo-Inositol 1-Phosphate, Proton Symport
   H+ [extracellular] + inositol-1-phosphate [extracellular] → H+ [cytosol] + inositol-1-phosphate [cytosol]

7652. Transport of Myo-Inositol 1-Phosphate, Proton Symport (reversible)
   H+ [cytosol] + inositol-1-phosphate [cytosol] → H+ [extracellular] + inositol-1-phosphate [extracellular]

7653. Transport of Thromboxane B2
   ATP [cytosol] + H2O [cytosol] + thromboxane B2 [cytosol] → ADP [cytosol] + H+ [cytosol] + Pi [cytosol] + thromboxane B2 [extracellular]

7654. Transport of L-Normetanephrine
   normetanephrine [extracellular] ⇌ normetanephrine [cytosol]

7655. L-Normetanephrine Seceretion via Secretory Vesicle (ATP Driven)
   2 ATP [cytosol] + 2 H2O [cytosol] + 3 normetanephrine [cytosol] → 2 ADP [cytosol] + 2 H+ [cytosol] + 3 normetanephrine [extracellular] + 2 Pi [cytosol]

7656. Transport of AlaArgCys, Extracellular
   H+ [extracellular] + Alanyl-Arginyl-Cysteine [extracellular] → H+ [cytosol] + Alanyl-Arginyl-Cysteine [cytosol]
   Genes: SLC15A1

7657. Transport of AlaArgCys, Extracellular (reversible)
   H+ [cytosol] + Alanyl-Arginyl-Cysteine [cytosol] → H+ [extracellular] + Alanyl-Arginyl-Cysteine [extracellular]
   Genes: SLC15A1

7658. Transport of AlaArgCys, Extracellular
   H+ [extracellular] + Alanyl-Arginyl-Cysteine [extracellular] → H+ [cytosol] + Alanyl-Arginyl-Cysteine [cytosol]
   Genes: SLC15A2

7659. Transport of AlaArgCys, Extracellular (reversible)
   H+ [cytosol] + Alanyl-Arginyl-Cysteine [cytosol] → H+ [extracellular] + Alanyl-Arginyl-Cysteine [extracellular]
   Genes: SLC15A2

7660. Transport of AlaArgGly, Extracellular
   H+ [extracellular] + Alanyl-Arginyl-Glycine [extracellular] → H+ [cytosol] + Alanyl-Arginyl-Glycine [cytosol]
   Genes: SLC15A1

7661. Transport of AlaArgGly, Extracellular (reversible)
   H+ [cytosol] + Alanyl-Arginyl-Glycine [cytosol] → H+ [extracellular] + Alanyl-Arginyl-Glycine [extracellular]
   Genes: SLC15A1

7662. Transport of AlaArgGly, Extracellular
   H+ [extracellular] + Alanyl-Arginyl-Glycine [extracellular] → H+ [cytosol] + Alanyl-Arginyl-Glycine [cytosol]
   Genes: SLC15A2

7663. Transport of AlaArgGly, Extracellular (reversible)
   H+ [cytosol] + Alanyl-Arginyl-Glycine [cytosol] → H+ [extracellular] + Alanyl-Arginyl-Glycine [extracellular]
   Genes: SLC15A2

7664. Transport of AlaAsnLeu, Extracellular
   H+ [extracellular] + Alanyl-Asparaginyl-Leucine [extracellular] → H+ [cytosol] + Alanyl-Asparaginyl-Leucine [cytosol]
   Genes: SLC15A1

7665. Transport of AlaAsnLeu, Extracellular (reversible)
   H+ [cytosol] + Alanyl-Asparaginyl-Leucine [cytosol] → H+ [extracellular] + Alanyl-Asparaginyl-Leucine [extracellular]
   Genes: SLC15A1

7666. Transport of AlaAsnLeu, Extracellular
   H+ [extracellular] + Alanyl-Asparaginyl-Leucine [extracellular] → H+ [cytosol] + Alanyl-Asparaginyl-Leucine [cytosol]
   Genes: SLC15A2

7667. Transport of AlaAsnLeu, Extracellular (reversible)
   H+ [cytosol] + Alanyl-Asparaginyl-Leucine [cytosol] → H+ [extracellular] + Alanyl-Asparaginyl-Leucine [extracellular]
   Genes: SLC15A2

7668. Transport of AlaGlyLys, Extracellular
   H+ [extracellular] + Alanyl-Glycyl-Lysine [extracellular] → H+ [cytosol] + Alanyl-Glycyl-Lysine [cytosol]
   Genes: SLC15A1

7669. Transport of AlaGlyLys, Extracellular (reversible)
   H+ [cytosol] + Alanyl-Glycyl-Lysine [cytosol] → H+ [extracellular] + Alanyl-Glycyl-Lysine [extracellular]
   Genes: SLC15A1

7670. Transport of AlaGlyLys, Extracellular
   H+ [extracellular] + Alanyl-Glycyl-Lysine [extracellular] → H+ [cytosol] + Alanyl-Glycyl-Lysine [cytosol]
   Genes: SLC15A2

7671. Transport of AlaGlyLys, Extracellular (reversible)
   H+ [cytosol] + Alanyl-Glycyl-Lysine [cytosol] → H+ [extracellular] + Alanyl-Glycyl-Lysine [extracellular]
   Genes: SLC15A2

7672. Transport of AlaHisAla, Extracellular
   H+ [extracellular] + Alanyl-Histidyl-Alanine [extracellular] → H+ [cytosol] + Alanyl-Histidyl-Alanine [cytosol]
   Genes: SLC15A1

7673. Transport of AlaHisAla, Extracellular (reversible)
   H+ [cytosol] + Alanyl-Histidyl-Alanine [cytosol] → H+ [extracellular] + Alanyl-Histidyl-Alanine [extracellular]
   Genes: SLC15A1

7674. Transport of AlaHisAla, Extracellular
   H+ [extracellular] + Alanyl-Histidyl-Alanine [extracellular] → H+ [cytosol] + Alanyl-Histidyl-Alanine [cytosol]
   Genes: SLC15A2

7675. Transport of AlaHisAla, Extracellular (reversible)
   H+ [cytosol] + Alanyl-Histidyl-Alanine [cytosol] → H+ [extracellular] + Alanyl-Histidyl-Alanine [extracellular]
   Genes: SLC15A2

7676. Transport of AlaLysThr, Extracellular
   H+ [extracellular] + Alanyl-Lysine-Threonine [extracellular] → H+ [cytosol] + Alanyl-Lysine-Threonine [cytosol]
   Genes: SLC15A1

7677. Transport of AlaLysThr, Extracellular (reversible)
   H+ [cytosol] + Alanyl-Lysine-Threonine [cytosol] → H+ [extracellular] + Alanyl-Lysine-Threonine [extracellular]
   Genes: SLC15A1

7678. Transport of AlaLysThr, Extracellular
   H+ [extracellular] + Alanyl-Lysine-Threonine [extracellular] → H+ [cytosol] + Alanyl-Lysine-Threonine [cytosol]
   Genes: SLC15A2

7679. Transport of AlaLysThr, Extracellular (reversible)
   H+ [cytosol] + Alanyl-Lysine-Threonine [cytosol] → H+ [extracellular] + Alanyl-Lysine-Threonine [extracellular]
   Genes: SLC15A2

7680. Transport of ArgAlaAla, Extracellular
   H+ [extracellular] + Arginyl-Alanyl-Alanine [extracellular] → H+ [cytosol] + Arginyl-Alanyl-Alanine [cytosol]
   Genes: SLC15A1

7681. Transport of ArgAlaAla, Extracellular (reversible)
   H+ [cytosol] + Arginyl-Alanyl-Alanine [cytosol] → H+ [extracellular] + Arginyl-Alanyl-Alanine [extracellular]
   Genes: SLC15A1

7682. Transport of ArgAlaAla, Extracellular
   H+ [extracellular] + Arginyl-Alanyl-Alanine [extracellular] → H+ [cytosol] + Arginyl-Alanyl-Alanine [cytosol]
   Genes: SLC15A2

7683. Transport of ArgAlaAla, Extracellular (reversible)
   H+ [cytosol] + Arginyl-Alanyl-Alanine [cytosol] → H+ [extracellular] + Arginyl-Alanyl-Alanine [extracellular]
   Genes: SLC15A2

7684. Transport of ArgAlaPhe, Extracellular
   H+ [extracellular] + Arginyl-Alanine-Phenylalanine [extracellular] → H+ [cytosol] + Arginyl-Alanine-Phenylalanine [cytosol]
   Genes: SLC15A1

7685. Transport of ArgAlaPhe, Extracellular (reversible)
   H+ [cytosol] + Arginyl-Alanine-Phenylalanine [cytosol] → H+ [extracellular] + Arginyl-Alanine-Phenylalanine [extracellular]
   Genes: SLC15A1

7686. Transport of ArgAlaPhe, Extracellular
   H+ [extracellular] + Arginyl-Alanine-Phenylalanine [extracellular] → H+ [cytosol] + Arginyl-Alanine-Phenylalanine [cytosol]
   Genes: SLC15A2

7687. Transport of ArgAlaPhe, Extracellular (reversible)
   H+ [cytosol] + Arginyl-Alanine-Phenylalanine [cytosol] → H+ [extracellular] + Arginyl-Alanine-Phenylalanine [extracellular]
   Genes: SLC15A2

7688. Transport of ArgAlaThr, Extracellular
   H+ [extracellular] + Arginyl-Alanyl-Threonine [extracellular] → H+ [cytosol] + Arginyl-Alanyl-Threonine [cytosol]
   Genes: SLC15A1

7689. Transport of ArgAlaThr, Extracellular (reversible)
   H+ [cytosol] + Arginyl-Alanyl-Threonine [cytosol] → H+ [extracellular] + Arginyl-Alanyl-Threonine [extracellular]
   Genes: SLC15A1

7690. Transport of ArgAlaThr, Extracellular
   H+ [extracellular] + Arginyl-Alanyl-Threonine [extracellular] → H+ [cytosol] + Arginyl-Alanyl-Threonine [cytosol]
   Genes: SLC15A2

7691. Transport of ArgAlaThr, Extracellular (reversible)
   H+ [cytosol] + Arginyl-Alanyl-Threonine [cytosol] → H+ [extracellular] + Arginyl-Alanyl-Threonine [extracellular]
   Genes: SLC15A2

7692. Transport of ArgArg, Extracellular
   H+ [extracellular] + Arginyl-Arginine [extracellular] → H+ [cytosol] + Arginyl-Arginine [cytosol]
   Genes: SLC15A1

7693. Transport of ArgArg, Extracellular (reversible)
   H+ [cytosol] + Arginyl-Arginine [cytosol] → H+ [extracellular] + Arginyl-Arginine [extracellular]
   Genes: SLC15A1

7694. Transport of ArgArg, Extracellular
   H+ [extracellular] + Arginyl-Arginine [extracellular] → H+ [cytosol] + Arginyl-Arginine [cytosol]
   Genes: SLC15A2

7695. Transport of ArgArg, Extracellular (reversible)
   H+ [cytosol] + Arginyl-Arginine [cytosol] → H+ [extracellular] + Arginyl-Arginine [extracellular]
   Genes: SLC15A2

7696. Transport of ArgArgLys, Extracellular
   H+ [extracellular] + Arginyl-Arginyl-Lysine [extracellular] → H+ [cytosol] + Arginyl-Arginyl-Lysine [cytosol]
   Genes: SLC15A1

7697. Transport of ArgArgLys, Extracellular (reversible)
   H+ [cytosol] + Arginyl-Arginyl-Lysine [cytosol] → H+ [extracellular] + Arginyl-Arginyl-Lysine [extracellular]
   Genes: SLC15A1

7698. Transport of ArgArgLys, Extracellular
   H+ [extracellular] + Arginyl-Arginyl-Lysine [extracellular] → H+ [cytosol] + Arginyl-Arginyl-Lysine [cytosol]
   Genes: SLC15A2

7699. Transport of ArgArgLys, Extracellular (reversible)
   H+ [cytosol] + Arginyl-Arginyl-Lysine [cytosol] → H+ [extracellular] + Arginyl-Arginyl-Lysine [extracellular]
   Genes: SLC15A2

7700. Transport of ArgArgMet, Extracellular
   H+ [extracellular] + Arginyl-Arginyl-Metheonine [extracellular] → H+ [cytosol] + Arginyl-Arginyl-Metheonine [cytosol]
   Genes: SLC15A1

7701. Transport of ArgArgMet, Extracellular (reversible)
   H+ [cytosol] + Arginyl-Arginyl-Metheonine [cytosol] → H+ [extracellular] + Arginyl-Arginyl-Metheonine [extracellular]
   Genes: SLC15A1

7702. Transport of ArgArgMet, Extracellular
   H+ [extracellular] + Arginyl-Arginyl-Metheonine [extracellular] → H+ [cytosol] + Arginyl-Arginyl-Metheonine [cytosol]
   Genes: SLC15A2

7703. Transport of ArgArgMet, Extracellular (reversible)
   H+ [cytosol] + Arginyl-Arginyl-Metheonine [cytosol] → H+ [extracellular] + Arginyl-Arginyl-Metheonine [extracellular]
   Genes: SLC15A2

7704. Transport of ArgCysGly, Extracellular
   H+ [extracellular] + Arginyl-Cystinyl-Glycine [extracellular] → H+ [cytosol] + Arginyl-Cystinyl-Glycine [cytosol]
   Genes: SLC15A1

7705. Transport of ArgCysGly, Extracellular (reversible)
   H+ [cytosol] + Arginyl-Cystinyl-Glycine [cytosol] → H+ [extracellular] + Arginyl-Cystinyl-Glycine [extracellular]
   Genes: SLC15A1

7706. Transport of ArgCysGly, Extracellular
   H+ [extracellular] + Arginyl-Cystinyl-Glycine [extracellular] → H+ [cytosol] + Arginyl-Cystinyl-Glycine [cytosol]
   Genes: SLC15A2

7707. Transport of ArgCysGly, Extracellular (reversible)
   H+ [cytosol] + Arginyl-Cystinyl-Glycine [cytosol] → H+ [extracellular] + Arginyl-Cystinyl-Glycine [extracellular]
   Genes: SLC15A2